Pyruvate metabolism in Enterococcus sp GMD5E
Subsystem of AGORA2 Enterococcus sp GMD5E, a genome-scale metabolic model of Enterococcus sp GMD5E, version 2.01. It holds 17 reactions and 18 genes.

1. acetaldehyde dehydrogenase (acetylating), EC 1.2.1.10
   Acetaldehyde + CoA + NAD+ <=> Acetyl-CoA + H+ + NADH  (cytosol)
   Genes: GMD5E_RS23215

2. Acetyl-CoA:carbon-dioxide ligase (ADP-forming), EC 6.4.1.2
   Acetyl-CoA + Carboxybiotin-carboxyl-carrier protein => Holocarboxylase (biotin covalent bound to Lys residue of apoC) + Malonyl-CoA  (cytosol)
   Genes: GMD5E_RS13270 and GMD5E_RS13275

3. Pyruvate-flavodoxin oxidoreductase (EC 1.2.7.-), EC 1.2.7.1
   Acetyl-CoA + CO2 + Reduced ferredoxin <=> CoA + Oxidized ferredoxin + H+ + Pyruvate  (cytosol)
   Genes: GMD5E_RS19130

4. D-Lactate Dehydrogenase, EC 1.1.1.28
   D-lactate + NAD+ <=> H+ + NADH + Pyruvate  (cytosol)
   Genes: GMD5E_RS15015

5. pyruvate formate lyase, EC 2.3.1.54
   CoA + Pyruvate => Acetyl-CoA + Formate  (cytosol)
   Genes: GMD5E_RS12550 or GMD5E_RS12555

6. phosphotransacetylase, EC 2.3.1.8
   Acetyl-CoA + phosphate <=> Acetyl phosphate + CoA  (cytosol)
   Genes: GMD5E_RS12820

7. acetate kinase, EC 2.7.2.1
   Acetate + ATP <=> Acetyl phosphate + ADP  (cytosol)
   Genes: GMD5E_RS16150

8. alcohol dehydrogenase (glycerol), EC 1.1.1.1
   D-Glyceraldehyde + H+ + NADH <=> Glycerol + NAD+  (cytosol)
   Genes: GMD5E_RS13685 or GMD5E_RS23215

9. Dihydroxyacetone phosphotransferase, EC 2.7.1.121
   glycerone + Phosphoenolpyruvate => Dihydroxyacetone phosphate + Pyruvate  (cytosol)
   Genes: GMD5E_RS22535 or GMD5E_RS22535 or GMD5E_RS22545 or GMD5E_RS22540

10. Methylglyoxal Synthase, EC 4.2.3.3
   Dihydroxyacetone phosphate => methylglyoxal + phosphate  (cytosol)
   Genes: GMD5E_RS13815

11. Lactoylglutathione Lyase, EC 4.4.1.5
   Reduced glutathione + methylglyoxal => (R)-S-lactoylglutathionate(1-)  (cytosol)
   Genes: GMD5E_RS16500

12. Hydroxyacylglutathione Hydrolase, EC 3.1.2.6
   H2O + (R)-S-lactoylglutathionate(1-) => Reduced glutathione + H+ + D-lactate  (cytosol)
   Genes: GMD5E_RS15100

13. D-Lactate dehydrogenase irreversible, EC 1.1.2.4, 1.1.2.5
   2 Ferricytochrome c + D-lactate => 2 Ferrocytochrome C + 2 H+ + Pyruvate  (cytosol)
   Genes: GMD5E_RS15015

14. D-lactate dehydrogenase, EC 1.1.2.4
   D-lactate + Ubiquinone-8 => Pyruvate + Ubiquinol-8  (cytosol)
   Genes: GMD5E_RS15015

15. L-Lactate dehydrogenase, irreversible
   2 Ferricytochrome c + L-lactate => 2 Ferrocytochrome C + 2 H+ + Pyruvate  (cytosol)
   Genes: GMD5E_RS20955 or GMD5E_RS20320

16. L-Lactate dehydrogenase (ubiquinone), EC 1.1.2.3
   L-lactate + Ubiquinone-8 => Pyruvate + Ubiquinol-8  (cytosol)
   Genes: GMD5E_RS20320 or GMD5E_RS20955

17. L-Lactate dehydrogenase (menaquinone), EC 1.1.2.3
   L-lactate + Menaquinone 8 => Menaquinol 8 + Pyruvate  (cytosol)
   Genes: GMD5E_RS20320 or GMD5E_RS20955

Genes: GMD5E_RS23215, GMD5E_RS13270, GMD5E_RS13275, GMD5E_RS16150, GMD5E_RS13685, GMD5E_RS22535, GMD5E_RS22545, GMD5E_RS22540, GMD5E_RS15015, GMD5E_RS15100, GMD5E_RS16500, GMD5E_RS20955, GMD5E_RS20320, GMD5E_RS13815, GMD5E_RS12550, GMD5E_RS12555, GMD5E_RS19130, GMD5E_RS12820